One subsystem of Lactobacillus acidophilus NCFM (Tjmoutinho/Lactobacillus), a genome-scale metabolic model of Lactobacillus acidophilus NCFM: 7 reactions and 2 genes.
The model file names no subsystems; reactions are grouped by the subsystem or pathway that their identifiers have in BiGG, VMH, KEGG or MetaCyc, so a group may be only a fragment of its pathway.

reaction | equation | compartment | EC | gene rule | PMID
L-Tyrosine:2-oxoglutarate aminotransferase | 2-Oxoglutarate + L-Tyrosine <-> L-Glutamate + p-hydroxyphenylpyruvate | cytosol | 2.6.1.1, 2.6.1.5, 2.6.1.57 | 272621_._13_._peg_._707 or 272621_._13_._peg_._708 | -
all-trans-octaprenyl-diphosphate:4-hydroxybenzoate 3-octaprenyltransferase | 4-Hydroxybenzoate + Farnesylfarnesylgeraniol -> PPi + H+ + 3-Octaprenyl-4-hydroxybenzoate | cytosol | 2.5.1.-, 2.5.1.39 | - | -
3-octaprenyl-4-hydroxybenzoate carboxy-lyase | H+ + 3-Octaprenyl-4-hydroxybenzoate -> CO2 + 2-Octaprenylphenol | cytosol | 4.1.1.- | - | -
rxn03397_c | S-Adenosyl-L-methionine + 2-Octaprenyl-6-methoxy-1,4-benzoquinone -> S-Adenosyl-homocysteine + H+ + 2-Octaprenyl-3-methyl-6-methoxy-1,4-benzoquinone | cytosol | 2.1.1.201 | - | -
2-Octaprenyl-3-methyl-6-methoxy-1,4-benzoquinone ,NADPH2:oxygen oxidoreductase | NADPH + O2 + H+ + 2-Octaprenyl-3-methyl-6-methoxy-1,4-benzoquinone -> H2O + NADP + 2-Octaprenyl-3-methyl-5-hydroxy-6-methoxy-1,4-benzoquinone | cytosol | 1.14.13.- | - | -
3-demethylubiquinone-9 3-o-methyltransferase | S-Adenosyl-L-methionine + 2-Octaprenyl-3-methyl-5-hydroxy-6-methoxy-1,4-benzoquinone -> S-Adenosyl-homocysteine + H+ + Ubiquinone-8 | cytosol | 2.1.1.64 | - | -
S-adenosyl-L-methionine:3-(all-trans-octaprenyl)benzene-1,2-diol 2-O-methyltransferase | S-Adenosyl-L-methionine + 2-Octaprenyl-6-hydroxyphenol -> S-Adenosyl-homocysteine + H+ + 2-Octaprenyl-6-methoxyphenol | cytosol | 2.1.1.222 | - | -

Subsystem: Ubiquinone and other terpenoid-quinone biosynthesis